Phenylalanine, tyrosine and tryptophan biosynthesis in Saccharomyces cerevisiae S288C
Subsystem of Model Exported from COBRA Toolbox (hongzhonglu/yeast_GEM_multi_omics_analysis), a genome-scale metabolic model of Saccharomyces cerevisiae S288C. It holds 20 reactions and 14 genes.

1. 2-deoxy-D-arabino-heptulosonate 7-phosphate synthetase (r_0020)
   D-erythrose 4-phosphate + H2O + phosphoenolpyruvate -> 7-phospho-2-dehydro-3-deoxy-D-arabino-heptonic acid + phosphate  (cytoplasm)
   Genes: ARO3 or ARO4

2. 3-dehydroquinate synthase (r_0040)
   7-phospho-2-dehydro-3-deoxy-D-arabino-heptonic acid -> 3-dehydroquinate + phosphate  (cytoplasm)
   Genes: ARO1

3. 3-dehydroquinate dehydratase (r_0039)
   3-dehydroquinate -> 3-dehydroshikimate + H2O  (cytoplasm)
   Genes: ARO1

4. shikimate dehydrogenase (r_0996)
   3-dehydroshikimate + H+ + NADPH -> NADP(+) + shikimate  (cytoplasm)
   Genes: ARO1

5. prephenate dehydrogenase (NADP) (r_0939)
   NADP(+) + prephenate -> 3-(4-hydroxyphenyl)pyruvate + CO2 + NADPH  (cytoplasm)
   Genes: TYR1

6. tyrosine transaminase (r_2119)
   3-(4-hydroxyphenyl)pyruvate + L-alanine <-> L-tyrosine + pyruvate  (cytoplasm)
   Genes: ARO9

7. phenylalanine transaminase (r_2117)
   L-phenylalanine + pyruvate <-> keto-phenylpyruvate + L-alanine  (cytoplasm)
   Genes: ARO9
   Note: MetaNetX ID curated (PR #220) | KEGG ID curated (PR #220)

8. phenylalanine transaminase (r_0851)
   2-oxoglutarate + L-phenylalanine <-> keto-phenylpyruvate + L-glutamate  (cytoplasm)
   Genes: ARO8
   Note: MetaNetX ID curated (PR #220)

9. tryptophan transaminase (r_2118)
   keto-phenylpyruvate + L-tryptophan -> indole-3-pyruvate + L-phenylalanine  (cytoplasm)
   Genes: ARO9

10. shikimate kinase (r_0997)
   ATP + shikimate -> 3-phosphoshikimic acid + ADP + H+  (cytoplasm)
   Genes: ARO1

11. 3-phosphoshikimate 1-carboxyvinyltransferase (r_0065)
   3-phosphoshikimic acid + phosphoenolpyruvate -> 5-O-(1-carboxyvinyl)-3-phosphoshikimic acid + phosphate  (cytoplasm)
   Genes: ARO1

12. chorismate synthase (r_0279)
   5-O-(1-carboxyvinyl)-3-phosphoshikimic acid -> chorismate + phosphate  (cytoplasm)
   Genes: ARO2

13. anthranilate synthase (r_0203)
   chorismate + L-glutamine -> anthranilate + H+ + L-glutamate + pyruvate  (cytoplasm)
   Genes: TRP2 and TRP3

14. anthranilate phosphoribosyltransferase (r_0202)
   anthranilate + PRPP -> diphosphate + N-(5-phospho-beta-D-ribosyl)anthranilate  (cytoplasm)
   Genes: TRP4

15. phosphoribosylanthranilate isomerase (r_0913)
   N-(5-phospho-beta-D-ribosyl)anthranilate -> 1-(2-carboxyphenylamino)-1-deoxy-D-ribulose 5-phosphate  (cytoplasm)
   Genes: TRP1

16. indole-3-glycerol-phosphate synthase (r_0566)
   1-(2-carboxyphenylamino)-1-deoxy-D-ribulose 5-phosphate + H+ -> 1-C-(indol-3-yl)glycerol 3-phosphate + CO2 + H2O  (cytoplasm)
   Genes: TRP3

17. tryptophan synthase (indoleglycerol phosphate) (r_1055)
   1-C-(indol-3-yl)glycerol 3-phosphate + L-serine -> glyceraldehyde 3-phosphate + H2O + L-tryptophan  (cytoplasm)
   Genes: TRP5

18. tryptophan transaminase (r_1056)
   2-oxoglutarate + L-tryptophan -> indole-3-pyruvate + L-glutamate  (cytoplasm)
   Genes: ARO8

19. chorismate mutase (r_0278)
   chorismate -> prephenate  (cytoplasm)
   Genes: ARO7

20. prephenate dehydratase (r_0938)
   H+ + prephenate -> CO2 + H2O + keto-phenylpyruvate  (cytoplasm)
   Genes: PHA2
   Note: MetaNetX ID curated (PR #220)